Butanoate metabolism in Saccharomyces cerevisiae S288C
Subsystem of The Consensus Genome-Scale Metabolic Model of Yeast (hongzhonglu/digital_cell_course), a genome-scale metabolic model of Saccharomyces cerevisiae S288C. It holds 6 reactions and 5 genes.

1. (R,R)-butanediol dehydrogenase (r_0003), EC 1.1.1.4
   (R,R)-2,3-butanediol + NAD ⇌ (R)-acetoin + H+ + NADH  (cytoplasm)
   Genes: BDH1 [YAL060W]

2. acetaldehyde condensation (r_0095), EC 4.1.1.-, 4.1.1.1, 4.1.1.43, 4.1.1.74
   2 acetaldehyde → (R)-acetoin  (cytoplasm)
   Genes: PDC6 [YGR087C] or PDC1 [YLR044C] or PDC5 [YLR134W]
   Evidence: PMID 12902239

3. (R)-Acetoin:NAD+ oxidoreductase (r_4153), EC 1.1.1.303
   H+ + NADH + diacetyl → (R)-acetoin + NAD  (cytoplasm)
   Genes: BDH2 [YAL061W]
   Note: added after new annotation (PR #142) | rxnDirection curated (PR #227)

4. Probable diacetyl reductase [(R)-acetoin forming] 2 (EC 1.1.1.303) (r_4154)
   NAD [nucleus] + (R)-acetoin [nucleus] ⇌ H+ [cytoplasm] + diacetyl [nucleus] + NADH [nucleus]
   Genes: BDH2 [YAL061W]
   Note: added after new annotation (PR #142)

5. Acetoacetate:CoA ligase (AMP-forming) (r_4396), EC 6.2.1.16
   ATP + coenzyme A + acetoacetate → acetoacetyl-CoA + AMP + diphosphate  (cytoplasm)
   Note: added after the Biolog update (PR #149); rhea:16117;acetoacetate_C Source

6. meso-2,3-butanediol dehydrogenase (r_4763), EC 1.1.1.-
   NAD + meso-2,3-butanediol ⇌ H+ + NADH + acetoin  (cytoplasm)
   Genes: BDH2 [YAL061W] or BDH1 [YAL060W]
   Note: New rxns from databases curation (PR #304)